1382925.3 (emmamglass/PATHGENN): Propanoate metabolism
Organism: Helicobacter pylori oki673
6 reactions and 8 genes.
The model file names no subsystems; reactions are grouped by the subsystem or pathway that their identifiers have in BiGG, VMH, KEGG or MetaCyc, so a group may be only a fragment of its pathway.
The model names genes by KEGG entries, such as hpye:HPOKI154_05525. These are probably homologs, not this organism's own genes.

1. 2-oxobutanoate:ferredoxin 2-oxidoreductase (CoA-propanoylating), EC 1.2.7.1, 1.2.7.2
   2-Oxobutyrate + CoA + 2 Oxidizedferredoxin <=> Propionyl-CoA + CO2 + H+ + 2 Reducedferredoxin  (cytosol)
   Genes: hpye:HPOKI154_05525 or hhp:HPSH112_05500 or hpyg:HPOKI673_05505 or hpyg:HPOKI673_05515

2. PTAALT-RXN, EC 2.3.1.-, 2.3.1.222, 2.3.1.8
   Phosphate + Propionyl-CoA <=> Propionyl phosphate + CoA  (cytosol)
   Genes: hpyg:HPOKI673_04595

3. ATP:propanoate phosphotransferase, EC 2.7.2.1, 2.7.2.15
   Propionate + ATP <=> ADP + Propionyl phosphate  (cytosol)
   Genes: hpyg:HPOKI673_04590

4. Propionyladenylate:Coa Propionyltransferase, EC 6.2.1.1, 6.2.1.17
   CoA + Propionyladenylate <=> AMP + H+ + Propionyl-CoA  (cytosol)
   Genes: lok:Loa_02491

5. 2-Methylisocitrate Dehydratase, EC 4.2.1.99
   cis-2-Methylaconitate + H2O <=> Methylisocitrate  (cytosol)
   Genes: hpye:HPOKI154_03965

6. ATP:propanoate adenyltransferase, EC 6.2.1.1, 6.2.1.17
   ATP + Propionate => Propionyladenylate + PPi  (cytosol)
   Genes: lok:Loa_02491